One subsystem of Path2Models BMID000000140666, a genome-scale metabolic model of Kribbella flavida (strain DSM 17836 / JCM 10339 / NBRC 14399): 2 reactions and 2 genes.
The model assigns no subsystems; reactions are grouped by the KEGG pathway of their KEGG reaction, so a group may be only a fragment of its pathway. Arrows are two-way because the pipeline did not curate directions.

reaction | equation | compartment | EC | gene rule | PMID
1-hydroxymethylnaphthalene:NAD+ oxidoreductase | H(+) + NADH(2-) + 1-naphthaldehyde ⇌ (1-naphthyl)methanol + NAD(+) | intracellular | 1.1.1.1 | Kfla_1230 or Kfla_7026 | -
(2-naphthyl)methanol:NAD+ oxidoreductase | H(+) + NADH(2-) + 2-naphthaldehyde ⇌ (2-naphthyl)methanol + NAD(+) | intracellular | 1.1.1.1, 1.1.1.90 | Kfla_1230 or Kfla_7026 | -

Subsystem: Naphthalene degradation